PC (cumbof/muODE): (aminomethyl)phosphonate degradation
Organism: an organism or community that the file does not name
4 reactions and 1 gene.

reaction | equation | compartment | EC | gene rule | PMID
AMP:diphosphate phospho-D-ribosyltransferase | PRPP + Adenine -> H+ + AMP + PPi | cytosol | 2.4.2.7 | CP102288_1_2410 | -
GMP:diphosphate 5-phospho-alpha-D-ribosyltransferase | PRPP + Guanine -> H+ + PPi + GMP | cytosol | 2.4.2.22 | CP102288_1_2410 | -
1-(5'-Phosphoribosyl)-5-amino-4-imidazolecarboxamide:pyrophosphate phosphoribosyltransferase | PRPP + 5-Amino-4-imidazolecarboxyamide -> H+ + PPi + AICAR | cytosol | 2.4.2.7 | CP102288_1_2410 | -
adenine phosphoribosyltransferase | H+ + PPi + AICAR <-> PRPP + C04051 | cytosol | 2.4.2.7 | CP102288_1_2410 | -